Carbon fixation in photosynthetic organisms - Cobetia sp. 4B
KEGG pathway cobb00710
Organism: Cobetia sp. 4B (Prokaryotes > Bacteria > other Gammaproteobacteria > Cobetia)
Genes are placed on KEGG's reference pathway by orthology. The organism may not use every step.
Class: Metabolism > Energy metabolism

Reductive pentose phosphate cycle (Calvin cycle) (module M00165, partly present)
(1) CO2 + D-Ribulose 1,5-bisphosphate => 3-Phospho-D-glycerate. Reaction R00024. No gene is listed for this step.
(2) 3-Phospho-D-glycerate => 3-Phospho-D-glyceroyl phosphate. ATP + 3-Phospho-D-glycerate <=> ADP + 3-Phospho-D-glyceroyl phosphate (R01512, EC 2.7.2.3). Catalysed by phosphoglycerate kinase: H2O77_17230.
(3) 3-Phospho-D-glyceroyl phosphate => D-Glyceraldehyde 3-phosphate. D-Glyceraldehyde 3-phosphate + Orthophosphate + NAD+ <=> 3-Phospho-D-glyceroyl phosphate + NADH + H+ (R01061, EC 1.2.1.12). Catalysed by glyceraldehyde 3-phosphate dehydrogenase (phosphorylating): H2O77_04280, gap (H2O77_13560).
(4) D-Glyceraldehyde 3-phosphate <=> Glycerone phosphate (R01015, EC 5.3.1.1). Catalysed by triosephosphate isomerase (TIM): H2O77_00715.
(5) D-Glyceraldehyde 3-phosphate + Glycerone phosphate => D-Fructose 1,6-bisphosphate. D-Fructose 1,6-bisphosphate <=> Glycerone phosphate + D-Glyceraldehyde 3-phosphate (R01068, EC 4.1.2.13). Catalysed by fructose-bisphosphate aldolase, class II: H2O77_17235.
(6) D-Fructose 1,6-bisphosphate => D-Fructose 6-phosphate. Reaction R00762. No gene is listed for this step.
(7) D-Fructose 6-phosphate + D-Glyceraldehyde 3-phosphate <=> D-Erythrose 4-phosphate + D-Xylulose 5-phosphate (R01067, EC 2.2.1.1). Catalysed by transketolase: tkt (H2O77_17220).
(8) D-Erythrose 4-phosphate + Glycerone phosphate => Sedoheptulose 1,7-bisphosphate. Sedoheptulose 1,7-bisphosphate <=> Glycerone phosphate + D-Erythrose 4-phosphate (R01829, EC 4.1.2.13). Catalysed by fructose-bisphosphate aldolase, class II: H2O77_17235.
(9) From the product of step 7: D-Erythrose 4-phosphate + D-Fructose 6-phosphate => Sedoheptulose 7-phosphate + D-Glyceraldehyde 3-phosphate. Sedoheptulose 7-phosphate + D-Glyceraldehyde 3-phosphate <=> D-Erythrose 4-phosphate + D-Fructose 6-phosphate (R08575, EC 2.2.1.2). Catalysed by transaldolase: tal (H2O77_02720).
(10) From the product of step 8: Sedoheptulose 1,7-bisphosphate => Sedoheptulose 7-phosphate. Reaction R01845. No gene is listed for this step.
(11) Sedoheptulose 7-phosphate + D-Glyceraldehyde 3-phosphate <=> D-Ribose 5-phosphate + D-Xylulose 5-phosphate (R01641, EC 2.2.1.1). Catalysed by transketolase: tkt.
(12) D-Ribose 5-phosphate <=> D-Ribulose 5-phosphate (R01056, EC 5.3.1.6). Catalysed by ribose 5-phosphate isomerase A: rpiA (H2O77_00115).
(13) From the product of step 11: D-Xylulose 5-phosphate => D-Ribulose 5-phosphate. D-Ribulose 5-phosphate <=> D-Xylulose 5-phosphate (R01529, EC 5.1.3.1). Catalysed by ribulose-phosphate 3-epimerase: rpe (H2O77_03060).
(14) D-Ribulose 5-phosphate => D-Ribulose 1,5-bisphosphate. ATP + D-Ribulose 5-phosphate <=> ADP + D-Ribulose 1,5-bisphosphate (R01523, EC 2.7.1.19). Catalysed by phosphoribulokinase: H2O77_01685.

C4-dicarboxylic acid cycle, phosphoenolpyruvate carboxykinase type (module M00170, partly present)
(1) Phosphoenolpyruvate => Oxaloacetate. Orthophosphate + Oxaloacetate <=> H2O + Phosphoenolpyruvate + CO2 (R00345, EC 4.1.1.31). Catalysed by phosphoenolpyruvate carboxylase: ppc (H2O77_04675).
(2) Oxaloacetate <=> L-Aspartate. Reaction R00355. No gene is listed for this step.
(3) L-Aspartate <=> Oxaloacetate. Reaction R00355. No gene is listed for this step.
(4) Oxaloacetate => Phosphoenolpyruvate. ATP + Oxaloacetate <=> ADP + Phosphoenolpyruvate + CO2 (R00341, EC 4.1.1.49). Catalysed by phosphoenolpyruvate carboxykinase (ATP): H2O77_13175.

Further reactions
  (S)-Malate <=> Pyruvate + CO2. (S)-Malate + NADP+ <=> Pyruvate + CO2 + NADPH + H+ (R00216, EC 1.1.1.40). Catalysed by malate dehydrogenase (oxaloacetate-decarboxylating)(NADP+): H2O77_15765.
